AGORA2 Streptococcus pneumoniae GA17301: Nucleotide interconversion
Organism: Streptococcus pneumoniae GA17301
54 reactions and 25 genes.

reaction | equation | compartment | EC | gene rule | PMID
ADK1: Adenylate Kinase | AMP + ATP <-> 2 ADP | cytosol | 2.7.4.3 | 760785.3.222_17.peg | -
ADK2: adenylate kinase (Inorganic triphosphate) | AMP + triphosphate(5-) <-> ADP + Diphosphate | cytosol | 2.7.4.3 | CN45_RS04345 | -
ADK3: Adentylate Kinase (GTP) | AMP + GTP <-> ADP + GDP | cytosol | 2.7.4.10, 2.7.4.4 | 760785.3.222_17.peg | -
ADNCYC: Adenylate Cyclase | ATP -> 3,5-cyclic AMP(1-) + Diphosphate | cytosol | 4.6.1.1 | CN45_RS08410 or CN45_RS08410 | -
ADPRDP: ADPribose Diphosphatase | ADPribose + Water -> AMP + 2 proton + alpha-D-Ribose 5-phosphate | cytosol | 3.6.1.13 | CN45_RS07830 | -
BPNT: 3, 5-Bisphosphate Nucleotidase | Water + adenosine 3,5-bismonophosphate(4-) -> AMP + hydrogenphosphate | cytosol | 3.1.3.7, 3.1.3.97 | - | -
CYTDK1: ATPcytidine 5-Phosphotransferase | ATP + Cytidine -> ADP + CMP + proton | cytosol | 2.7.1.213, 2.7.1.48 | CN45_RS08850 | -
CYTDK2: cytidine kinase (GTP) | Cytidine + GTP -> CMP + GDP + proton | cytosol | 2.7.1.213, 2.7.1.48 | CN45_RS08850 | -
CYTK1: Cytidylate Kinase (CMP) | ATP + CMP <-> ADP + CDP | cytosol | 2.7.4.14, 2.7.4.25 | CN45_RS10795 | -
ADK5: adenylate kinase (CTP) | AMP + CTP <-> ADP + CDP | cytosol | - | 760785.3.222_17.peg | -
NDPK3: Nucleoside-Diphosphate Kinase (ATP:CDP) | ATP + CDP <-> ADP + CTP | cytosol | 2.7.4.6 | CN45_RS12505 | -
RNTR3: ribonucleoside-triphosphate reductase (CTP) | CTP + Reduced thioredoxin -> dCTP + Water + Oxidized thioredoxin | cytosol | 1.17.4.2 | CN45_RS04210 | -
ADK8: adenylate kinase (dCTP) | AMP + dCTP <-> ADP + dCDP | cytosol | - | 760785.3.222_17.peg | -
CYTK2: Cytidylate Kinase (dCMP) | ATP + dCMP <-> ADP + dCDP | cytosol | 2.7.4.13, 2.7.4.14, 2.7.4.25 | CN45_RS10795 | -
NDPK7: Nucleoside-Diphosphate Kinase (ATP:dCDP) | ATP + dCDP <-> ADP + dCTP | cytosol | 2.7.4.6 | CN45_RS12505 | -
RNDR3: Ribonucleoside-Diphosphate Reductase (CDP) | CDP + Reduced thioredoxin -> dCDP + Water + Oxidized thioredoxin | cytosol | 1.17.4.1 | CN45_RS04075 and CN45_RS08725 and CN45_RS08720 | -
DGK1: Deoxyguanylate Kinase (dGMP:ATP) | ATP + dGMP <-> ADP + dGDP | cytosol | 2.7.4.12, 2.7.4.13, 2.7.4.8 | CN45_RS11400 | -
ADK9: adenylate kinase (dGTP) | AMP + dGTP <-> ADP + dGDP | cytosol | - | 760785.3.222_17.peg | -
NDPK5: Nucleoside-Diphosphate Kinase (ATP:dGDP) | ATP + dGDP <-> ADP + dGTP | cytosol | 2.7.4.6 | CN45_RS12505 | -
DURIK1: Deoxyuridine Kinase (ATP:Deoxyuridine) | ATP + Deoxyuridine -> ADP + dUMP + proton | cytosol | 2.7.1.145, 2.7.1.21 | CN45_RS07970 | -
TMDS: Thymidylate Synthase | dUMP + 5,10-Methylenetetrahydrofolate -> 7,8-Dihydrofolate + dTMP | cytosol | 2.1.1.45 | 760785.3.640_20.peg | -
DTMPK: DTMP Kinase | ATP + dTMP -> ADP + dTDP | cytosol | 2.7.4.12, 2.7.4.13, 2.7.4.9 | CN45_RS07545 | -
ADK10: adenylate kinase (dTTP) | AMP + dTTP <-> ADP + dTDP | cytosol | - | 760785.3.222_17.peg | -
NDPK4: Nucleoside-Diphosphate Kinase (ATP:dTDP) | ATP + dTDP <-> ADP + dTTP | cytosol | 2.7.4.6 | CN45_RS12505 | -
DURIPP: Deoxyuridine Phosphorylase | Deoxyuridine + hydrogenphosphate <-> 2-Deoxy-D-ribose 1-phosphate + uracil | cytosol | 2.4.2.1, 2.4.2.2, 2.4.2.3, 2.4.2.4 | (CN45_RS07010 or CN45_RS07025) or CN45_RS07055 | -
NDPK1: Nucleoside-Diphosphate Kinase (ATP:GDP) | ATP + GDP <-> ADP + GTP | cytosol | 2.7.4.6 | CN45_RS12505 | -
NDPK2: Nucleoside-Diphosphate Kinase (ATP:UDP) | ATP + UDP <-> ADP + UTP | cytosol | 2.7.4.6 | 760785.3.1934_16.peg | -
CTPS1: CTP Synthase (NH3) | ATP + Ammonium + UTP -> ADP + CTP + 2 proton + hydrogenphosphate | cytosol | 6.3.4.2 | CN45_RS05510 | -
CYTDK4: UTPcytidine 5-phosphotransferase | Cytidine + UTP -> CMP + proton + UDP | cytosol | 2.7.1.48 | CN45_RS08850 | -
RNTR4: ribonucleoside-triphosphate reductase (UTP) | Reduced thioredoxin + UTP -> dUTP + Water + Oxidized thioredoxin | cytosol | 1.17.4.2 | CN45_RS04210 | -
ADK11: adenylate kinase (dUTP) | AMP + dUTP <-> ADP + dUDP | cytosol | - | 760785.3.222_17.peg | -
NDPK6: Nucleoside-Diphosphate Kinase (ATP:dUDP) | ATP + dUDP <-> ADP + dUTP | cytosol | 2.7.4.6 | CN45_RS12505 | -
UTPATPT: Uridine triphosphate:AMP phosphotransferase | AMP + UTP <-> ADP + UDP | cytosol | 2.7.4.10 | 760785.3.222_17.peg | -
PPGPPDP: guanosine-3,5-bis(diphosphate) 3-diphosphatase | Water + Guanosine 3,5-bis(diphosphate) -> GDP + Diphosphate | cytosol | 3.1.7.2 | CN45_RS10470 | -
PUNP1: Purine-Nucleoside Phosphorylase (Adenosine) | Adenosine + hydrogenphosphate <-> Adenine + alpha-D-Ribose 1-phosphate | cytosol | 2.4.2.1 | CN45_RS07010 or CN45_RS07025 | -
PUNP7: Purine-Nucleoside Phosphorylase (Xanthosine) | hydrogenphosphate + xanthosine <-> alpha-D-Ribose 1-phosphate + Xanthine | cytosol | 2.4.2.-, 2.4.2.1 | CN45_RS07025 or CN45_RS07010 | -
RNDR1: Ribonucleoside-Diphosphate Reductase (ADP) | ADP + Reduced thioredoxin -> dADP + Water + Oxidized thioredoxin | cytosol | 1.17.4.1 | CN45_RS04075 and CN45_RS08725 and CN45_RS08720 | -
ADK7: adenylate kinase (dATP) | AMP + dATP <-> ADP + dADP | cytosol | - | 760785.3.222_17.peg | -
GK2: guanylate kinase (GMPdATP) | dATP + GMP <-> dADP + GDP | cytosol | 2.7.4.8 | CN45_RS11400 | -
NDPK8: Nucleoside-Diphosphate Kinase (ATP:dADP) | ATP + dADP <-> ADP + dATP | cytosol | 2.7.4.6 | CN45_RS12505 | -
r0345: ATP:AMP Phosphotransferase Ec:2.7.4.11 | ATP + dAMP(2-) <-> ADP + dADP | cytosol | 2.7.4.11 | CN45_RS04345 | -
RNDR2: Ribonucleoside-Diphosphate Reductase (GDP) | GDP + Reduced thioredoxin -> dGDP + Water + Oxidized thioredoxin | cytosol | 1.17.4.1 | CN45_RS08720 and CN45_RS08725 and CN45_RS04075 | -
RNDR4: Ribonucleoside-Diphosphate Reductase (UDP) | Reduced thioredoxin + UDP -> dUDP + Water + Oxidized thioredoxin | cytosol | 1.17.4.1 | CN45_RS08720 and CN45_RS08725 and CN45_RS04075 | -
RNTR1: ribonucleoside-triphosphate reductase (ATP) | ATP + Reduced thioredoxin -> dATP + Water + Oxidized thioredoxin | cytosol | 1.17.4.2 | CN45_RS04210 | -
RNTR2: ribonucleoside-triphosphate reductase (GTP) | GTP + Reduced thioredoxin -> dGTP + Water + Oxidized thioredoxin | cytosol | 1.17.4.2 | CN45_RS04210 | -
TMDK1: Thymidine Kinase (ATP:Thymidine) | ATP + Thymidine -> ADP + dTMP + proton | cytosol | 2.7.1.145, 2.7.1.21 | CN45_RS07970 | -
UMPK: UMP Kinase | ATP + UMP <-> ADP + UDP | cytosol | 2.7.4.14, 2.7.4.22, 2.7.4.4 | - | -
ADSS: Adenylosuccinate Synthase | L-aspartate + GTP + IMP -> N6-(1,2-Dicarboxyethyl)-AMP + GDP + 2 proton + hydrogenphosphate | cytosol | 6.3.4.4 | 760785.3.6.peg | -
CYTDK3: ITPcytidine 5-phosphotransferase | Cytidine + ITP(3-) -> CMP + proton + IDP(3-) | cytosol | 2.7.4.14 | CN45_RS10795 | -
NDPK9: Nucleoside-Diphosphate Kinase (ATP:IDP) | ATP + IDP(3-) <-> ADP + ITP(3-) | cytosol | 2.7.4.6 | CN45_RS12505 | -
GK1: Guanylate Kinase (GMP:ATP) | ATP + GMP <-> ADP + GDP | cytosol | 2.7.4.8 | CN45_RS11400 | -
GMPR: GMP Reductase | GMP + 2 proton + Nicotinamide adenine dinucleotide phosphate - reduced -> IMP + Nicotinamide adenine dinucleotide phosphate + Ammonium | cytosol | 1.7.1.7 | 760785.3.1226.peg | -
IMPD: IMP Dehydrogenase | Water + IMP + Nicotinamide adenine dinucleotide -> proton + Nicotinamide adenine dinucleotide - reduced + Xanthosine 5-phosphate | cytosol | 1.1.1.205 | 760785.3.1393_19.peg | -
GMPS2: GMP Synthase | ATP + L-glutamine + Water + Xanthosine 5-phosphate -> AMP + L-glutamate + GMP + 2 proton + Diphosphate | cytosol | 6.3.5.2 | 760785.3.2212_17.peg | -